936548.0 (lanl/friendlyNets): superpathway of chorismate metabolism
Organism: Actinomyces sp. ICM47
4 reactions and 3 genes.
The model file names no subsystems; reactions are grouped by the subsystem or pathway that their identifiers have in BiGG, VMH, KEGG or MetaCyc, so a group may be only a fragment of its pathway.

reaction | equation | compartment | EC | gene rule | PMID
rxn08333_c0: 1,4-dihydroxy-2-naphthoate octaprenyltransferase | 1-4-Dihydroxy-2-naphthoate + Farnesylfarnesylgeraniol => CO2 + 2-Demethylmenaquinol 8 + PPi | cytosol | 2.5.1.74 | EJG15046.1 | -
rxn08130_c0: S-adenosylmethione:2-demthylmenaquinole methyltransferase (menaquinone 8) | S-Adenosyl-L-methionine + 2-Demethylmenaquinol 8 <=> S-Adenosyl-homocysteine + H+ + Menaquinol 8 | cytosol | 2.1.1.163 | EJG15053.1 | -
rxn00299_c0: GTP 7,8-8,9-dihydrolase | H2O + GTP => Formate + H+ + 7,8-Dihydroneopterin 3'-triphosphate | cytosol | 3.5.4.16 | EJG15139.1 | -
rxn40674_c0: 5-demethylubiquinone-8 methyltransferase | S-Adenosyl-L-methionine + 2-Octaprenyl-3-methyl-5-hydroxy-6-methoxy-1,4-benzoquinone => S-Adenosyl-homocysteine + H+ + Ubiquinol-8 | cytosol | 2.1.1.64 | - | -

Genes: EJG15046.1, EJG15139.1, EJG15053.1